# Microbial metabolism in diverse environments - Candidatus Riesia pediculischaeffi
KEGG pathway rped01120
Organism: Candidatus Riesia pediculischaeffi (Prokaryotes > Bacteria > Enterobacteria > Riesia)
The steps and any description are KEGG's general ones. This genome's genes are matched to them by orthology.
Only part of this genome's gene assignments is listed here.
Class: Pathway map

Reactions:
- Acetyl-CoA <=> Malonyl-CoA. ATP + Acetyl-CoA + HCO3- <=> ADP + Orthophosphate + Malonyl-CoA (R00742, EC 6.4.1.2). Catalysed by acetyl-CoA carboxylase carboxyl transferase subunit alpha: AOQ87_01110; acetyl-CoA carboxylase biotin carboxyl carrier protein: AOQ87_02560.
- Succinate <=> Fumarate. Quinone + Succinate <=> Hydroquinone + Fumarate (R02164, EC 1.3.5.1). Catalysed by succinate dehydrogenase flavoprotein subunit: sdhA (AOQ87_01635); succinate dehydrogenase iron-sulfur subunit: sdhB (AOQ87_01630).
- 2-Phospho-D-glycerate <=> Phosphoenolpyruvate. 2-Phospho-D-glycerate <=> Phosphoenolpyruvate + H2O (R00658, EC 4.2.1.11). Catalysed by enolase 1/2/3: eno (AOQ87_01715).
- D-Fructose 6-phosphate <=> alpha-D-Glucose 6-phosphate. alpha-D-Glucose 6-phosphate <=> D-Fructose 6-phosphate (R13199, EC 5.3.1.9). Catalysed by glucose-6-phosphate isomerase: pgi (AOQ87_00370).
- alpha-D-Glucose 6-phosphate <=> beta-D-Glucose 6-phosphate (R02739, EC 5.3.1.9). Catalysed by glucose-6-phosphate isomerase: pgi.
- Pyruvate <=> Acetyl-CoA. Pyruvate + CoA + NAD+ <=> Acetyl-CoA + CO2 + NADH + H+ (R00209, EC 1.2.1.104). Catalysed by pyruvate dehydrogenase E1 component: aceE (AOQ87_02150).
- 2-Oxoglutarate <=> Succinyl-CoA. 2-Oxoglutarate + CoA + NAD+ <=> Succinyl-CoA + CO2 + NADH + H+ (R08549, EC 1.2.1.105). Catalysed by 2-oxoglutarate dehydrogenase E2 component (dihydrolipoamide succinyltransferase): AOQ87_01615.
- L-Glutamate <=> L-Glutamyl-tRNA(Glu). tRNA(Glu) + L-Glutamate + ATP <=> L-Glutamyl-tRNA(Glu) + Diphosphate + AMP (R05578, EC 6.1.1.17). Catalysed by glutamyl-tRNA synthetase: gltX (AOQ87_00480).
- 2-Phospho-D-glycerate <=> 3-Phospho-D-glycerate (R01518, EC 5.4.2.11). Catalysed by 2,3-bisphosphoglycerate-dependent phosphoglycerate mutase: gpmA (AOQ87_01595).
- alpha-D-Glucose 6-phosphate <=> beta-D-Fructose 6-phosphate (R02740, EC 5.3.1.9). Catalysed by glucose-6-phosphate isomerase: pgi.
- L-Aspartate 4-semialdehyde <=> (2S,4S)-4-Hydroxy-2,3,4,5-tetrahydrodipicolinate. L-Aspartate 4-semialdehyde + Pyruvate <=> (2S,4S)-4-Hydroxy-2,3,4,5-tetrahydrodipicolinate + H2O (R10147, EC 4.3.3.7). Catalysed by 4-hydroxy-tetrahydrodipicolinate synthase: AOQ87_02010.
- 2,3,4,5-Tetrahydrodipicolinate <=> (2S,4S)-4-Hydroxy-2,3,4,5-tetrahydrodipicolinate. 2,3,4,5-Tetrahydrodipicolinate + NAD+ + H2O <=> (2S,4S)-4-Hydroxy-2,3,4,5-tetrahydrodipicolinate + NADH + H+ (R04198, EC 1.17.1.8). Catalysed by 4-hydroxy-tetrahydrodipicolinate reductase: AOQ87_00185.
- 2,3,4,5-Tetrahydrodipicolinate <=> (2S,4S)-4-Hydroxy-2,3,4,5-tetrahydrodipicolinate. 2,3,4,5-Tetrahydrodipicolinate + NADP+ + H2O <=> (2S,4S)-4-Hydroxy-2,3,4,5-tetrahydrodipicolinate + NADPH + H+ (R04199, EC 1.17.1.8). Catalysed by 4-hydroxy-tetrahydrodipicolinate reductase: AOQ87_00185.
- 2,3,4,5-Tetrahydrodipicolinate <=> N-Succinyl-2-L-amino-6-oxoheptanedioate. Succinyl-CoA + 2,3,4,5-Tetrahydrodipicolinate + H2O <=> CoA + N-Succinyl-2-L-amino-6-oxoheptanedioate (R04365, EC 2.3.1.117). Catalysed by 2,3,4,5-tetrahydropyridine-2,6-dicarboxylate N-succinyltransferase: dapD (AOQ87_01045).
